Galactose metabolism in Staphylococcus pseudintermedius HKU10-03
Subsystem of KBase model GCF_000185885.1, a genome-scale metabolic model of Staphylococcus pseudintermedius HKU10-03. It holds 7 reactions and 10 genes.
The model file names no subsystems; reactions are grouped by the subsystem or pathway that their identifiers have in BiGG, VMH, KEGG or MetaCyc, so a group may be only a fragment of its pathway.

1. UDPglucose 4-epimerase, EC 5.1.3.2
   UDP-glucose ⇌ UDP-galactose  (cytosol)
   Genes: SPSINT_RS09905

2. UTP:alpha-D-galactose-1-phosphate uridylyltransferase, EC 2.7.7.10
   UTP + D-Galactose 1-phosphate ⇌ PPi + UDP-galactose  (cytosol)
   Genes: SPSINT_RS09900

3. Lactose 6-phosphate 6-phosphogalactohydrolase, EC 3.2.1.85
   H2O + Lactose-6-phosphate → beta-D-Glucose + 6-Phospho-D-galactose  (cytosol)
   Genes: SPSINT_RS09490

4. D-Galactose 6-phosphate ketol-isomerase, EC 5.3.1.26
   6-Phospho-D-galactose ⇌ D-Tagatose 6-phosphate  (cytosol)
   Genes: SPSINT_RS09515 or SPSINT_RS09510

5. ATP:D-tagatose-6-phosphate 1-phosphotransferase, EC 2.7.1.11, 2.7.1.144, 2.7.1.56
   ATP + D-Tagatose 6-phosphate ⇌ ADP + H+ + D-Tagatose 1,6-biphosphate  (cytosol)
   Genes: SPSINT_RS02165 or SPSINT_RS07315

6. D-tagatose 1,6-bisphosphate D-glyceraldehyde-3-phosphate-lyase (glycerone-phosphate-forming), EC 4.1.2.40
   D-Tagatose 1,6-biphosphate ⇌ Glycerone-phosphate + Glyceraldehyde3-phosphate  (cytosol)
   Genes: SPSINT_RS09505 and SPSINT_RS11930

7. ATP:D-galactose 1-phosphotransferase, EC 2.7.1.6
   ATP + Galactose ⇌ ADP + H+ + D-Galactose 1-phosphate  (cytosol)
   Genes: SPSINT_RS09910